A KEGG organism pathway
Organism: Bacillus amyloliquefaciens CC178 (Prokaryotes > Bacteria > Bacilli > Bacillus)
Derived from the reference map by orthology, which does not show that the pathway is active here.
Only part of this genome's gene assignments is listed here.

Reaction sequence 1:
(1) Nitrate <=> Nitrite. Nitrite + Acceptor + H2O <=> Nitrate + Reduced acceptor (R00798, EC 1.7.99.-). Catalysed by nitrate reductase / nitrite oxidoreductase, alpha subunit: U471_35880; nitrate reductase / nitrite oxidoreductase, beta subunit: U471_35870; assimilatory nitrate reductase catalytic subunit: U471_03120; nitrate reductase gamma subunit: U471_35850.
(2) Nitrite => Ammonia. Ammonia + 3 NAD+ + 2 H2O <=> Nitrite + 3 NADH + 3 H+ (R00787, EC 1.7.1.4). Catalysed by nitrite reductase [NAD(P)H] small subunit: U471_03100; nitrite reductase [NAD(P)H] large subunit: U471_03130. Alternatively: Ammonia + 3 NADP+ + 2 H2O <=> Nitrite + 3 NADPH + 3 H+ (R00789, EC 1.7.1.4). Catalysed by nitrite reductase [NAD(P)H] small subunit: U471_03100; nitrite reductase [NAD(P)H] large subunit: U471_03130.

Further reactions:
Nitrate => Nitrite. Nitrate + Hydroquinone <=> Nitrite + Quinone + H2O (R09497, EC 1.7.5.1). Catalysed by nitrate reductase / nitrite oxidoreductase, alpha subunit: U471_35880; nitrate reductase / nitrite oxidoreductase, beta subunit: U471_35870; nitrate reductase gamma subunit: U471_35850.
Ammonia => L-Glutamine. ATP + L-Glutamate + Ammonia <=> ADP + Orthophosphate + L-Glutamine (R00253, EC 6.3.1.2). Catalysed by glutamine synthetase: U471_17740.
L-Glutamate <=> Ammonia. L-Glutamate + NADP+ + H2O <=> 2-Oxoglutarate + Ammonia + NADPH + H+ (R00248, EC 1.4.1.13). Catalysed by glutamate synthase (NADPH) large chain: U471_19160; glutamate synthase (NADPH) small chain: U471_19150.
L-Glutamine => L-Glutamate. 2 L-Glutamate + NADP+ <=> L-Glutamine + 2-Oxoglutarate + NADPH + H+ (R00114, EC 1.4.1.13). Catalysed by glutamate synthase (NADPH) large chain: U471_19160; glutamate synthase (NADPH) small chain: U471_19150.
2-Nitropropane => Nitrite. Ethylnitronate + Oxygen + Reduced FMN <=> Acetaldehyde + Nitrite + FMN + H2O (R00025, EC 1.13.12.16). Catalysed by nitronate monooxygenase: U471_29320.

This pathway is Nitrogen metabolism - Bacillus amyloliquefaciens CC178.
KEGG pathway bamc00910
Class: Metabolism > Energy metabolism

The biological process of the nitrogen cycle is a complex interplay among different microorganisms catalyzing different reactions, where nitrogen is found in various oxidation states ranging from +5 in nitrate to -3 in ammonia. The core nitrogen cycle involves four reduction pathways and two oxidation pathways. Nitrogen fixation is the process of reducing atmospheric molecular nitrogen to ammonia, a biologically useful reduced form incorporated into amino acids and other vital compounds. The ability of fixing atmospheric nitrogen by the nitrogenase enzyme complex is present in restricted prokaryotes (diazotrophs). The other reduction pathways are assimilatory nitrate reduction and dissimilatory nitrate reduction both for conversion to ammonia, and denitrification. Denitrification is a respiration in which nitrate or nitrite is reduced as a terminal electron acceptor under low oxygen or anoxic conditions, producing gaseous nitrogen compounds (N2, NO and N2O) to the atmosphere. The two oxidation pathways are nitrification and anaerobic ammonium oxidation (anammox). Nitrification is the oxidation of ammonia (NH3) with oxygen into nitrite followed by the oxidation of nitrite into nitrate. The first step is performed by ammonia-oxidizing microorganisms (e.g., Nitrosomonas and Nitrosococcus) and the second step by nitrite-oxidizing microorganisms (e.g., Nitrobacter). Anammox is a biochemical process of oxidizing ammonium (NH4+) into dinitrogen gas (N2) using nitrite as an electron acceptor. It occurs in the anammoxosome, a membrane bound compartment inside the cytoplasm, of anammox bacteria (e.g., Planctomycetes).

Modules complete in this genome:
Assimilatory nitrate reduction, nitrate => ammonia (M00531)
